One subsystem of Generic genome-scale metabolic model of Homo sapiens (QuantitativeBiology/ai-hackathon-humangem), a genome-scale metabolic model of Homo sapiens: 26 reactions and 25 genes.

- ribose-5-phosphate <-> ribulose-5-phosphate in the endoplasmic reticulum. D-ribose-5-phosphate aldose-ketose-isomerase (EC 5.3.1.6), encoded by RPIA. PMID 14690456, 14988808, 15234337, 2843500.
- ribose-1-phosphate <-> ribose-5-phosphate in the cytosol. D-Ribose 1,5-phosphomutase (EC 5.4.2.2, 5.4.2.7), encoded by PGM2. PMID 14953458, 3023765, 5769188, 8050998.
- ATP + ribose-5-phosphate -> AMP + H+ + PRPP in the cytosol. ATP:D-ribose-5-phosphate diphosphotransferase (EC 2.7.6.1), encoded by PRPS2 or PRPS1 or PRPS1L1. PMID 11101685, 7572345.
- ADP + H+ + ribose-5-phosphate <-> ATP + ribose in the cytosol. ATP:D-ribose 5-phosphotransferase (EC 2.7.1.15), encoded by RBKS. PMID 13295274, 17618002.
- H+ + NADH + ribose <-> NAD+ + ribitol in the cytosol. aldehyde dehydrogenase [NAD(P)(+)] (ribose) (EC 1.2.1.5), encoded by ALDH3B1 or ALDH3A1 or ALDH3B2 or ALDH1A3. PMID 15234337.
- ribose-5-phosphate <-> ribulose-5-phosphate in the cytosol. D-ribose-5-phosphate aldose-ketose-isomerase (EC 5.3.1.6), encoded by RPIA. PMID 14690456, 14988808, 15234337, 2843500.
- D-xylulose-5-phosphate <-> ribulose-5-phosphate in the cytosol. D-Ribulose-5-phosphate 3-epimerase (EC 5.1.3.1), encoded by RPE or RPEL1. PMID 15234337, 234468, 2843500.
- D-xylulose-5-phosphate + ribose-5-phosphate <-> D-glyceraldehyde 3-phosphate + sedoheptulose-7-phosphate in the cytosol. transketolase (D-xylulose-5-phosphate) (EC 2.2.1.1), encoded by TKTL1 or TKTL2 or TKT. PMID 13385248, 2495942.
- 2-deoxy-D-ribose-5-phosphate <-> acetaldehyde + D-glyceraldehyde 3-phosphate in the cytosol. deoxyribose-phosphate aldolase (EC 4.1.2.4), encoded by DERA. PMID 4989681, 9226884.
- D-xylulose-5-phosphate + erythrose-4-phosphate <-> fructose-6-phosphate + D-glyceraldehyde 3-phosphate in the cytosol. D-Fructose 6-phosphate:D-glyceraldehyde-3-phosphate glycolaldehyde transferase (EC 2.2.1.1), encoded by TKTL1 or TKTL2 or TKT. PMID 234468, 2495942, 2843500, 3089282, 5141430, 7115375, 7154948, 9924800.
- D-glyceraldehyde 3-phosphate + sedoheptulose-7-phosphate <-> erythrose-4-phosphate + fructose-6-phosphate in the cytosol. sedoheptulose-7-phosphate:D-glyceraldehyde-3-phosphate glyceronetransferase (EC 2.2.1.2), encoded by TALDO1. PMID 8549825.
- ATP + sedoheptulose-7-phosphate -> ADP + H+ + sedoheptulose-1,7-bisphosphate in the cytosol. ATP:Sedoheptulose 7-phosphate 1-phosphotransferase (EC 2.7.1.11), encoded by PFKP or PFKL. PMID 4084320, 4272358.
- H2O + sedoheptulose-1,7-bisphosphate -> Pi + sedoheptulose-7-phosphate in the cytosol. MAR20070 (EC 3.1.3.11), no gene assigned. PMID 6998788. https://doi.org/10.1007/BF02702726
- ATP + sedoheptulose <-> ADP + H+ + sedoheptulose-7-phosphate in the cytosol. ATP:sedoheptulose 7-phosphate (EC 2.7.1.14), encoded by SHPK.
- 2-deoxy-D-ribose-1-phosphate <-> 2-deoxy-D-ribose-5-phosphate in the cytosol. 2-deoxy-D-ribose 1-phosphate 1,5-phosphomutase (EC 5.4.2.7), encoded by PGM2. PMID 3023765.
- ATP + deoxyribose -> 2-deoxy-D-ribose-5-phosphate + ADP + H+ in the cytosol. ATP:2-deoxy-D-ribose 5-phosphotransferase (EC 2.7.1.15), encoded by RBKS.
- glucose-6-phosphate + NADP+ -> glucono-1,5-lactone-6-phosphate + H+ + NADPH in the cytosol. Glucose 6-Phosphate Dehydrogenase (EC 1.1.1.49), encoded by G6PD. PMID 13575411, 15774558, 16756494, 2753047, 4169027, 4382012. Harpers illustrated Biochemistry (2009) 28th edition pages 174-183, ISBN:9781282335806
- glucono-1,5-lactone-6-phosphate + H2O -> 6-phospho-D-gluconate + H+ in the cytosol. 6-Phospho-D-glucono-1,5-lactone lactonohydrolase (EC 3.1.1.31), encoded by PGLS. PMID 3858849, 3932573, 6852020, 971315.
- 6-phospho-D-gluconate + NADP+ -> CO2 + NADPH + ribulose-5-phosphate in the cytosol. Phosphogluconate dehydrogenase (EC 1.1.1.44), encoded by PGD. PMID 12398160, 1504088, 15558954, 16756494, 2753047, 3943305, 6212636, 7194116, 7225115, 7623792, 4382012, 13575411. Harpers illustrated Biochemistry (2009) 28th edition pages 174-183, ISBN:9781282335806
- 6-phospho-D-gluconate + ADP + H+ <-> ATP + D-gluconic acid in the cytosol. ATP:D-gluconate 6-phosphotransferase (EC 2.3.1.57), encoded by IDNK. PMID 10978316.
- ATP + sedoheptulose <-> ADP + H+ + sedoheptulose-1-phosphate in the cytosol. ATP:sedoheptulose 1-phosphotransferase (EC 2.7.1.3), no gene assigned.
- NAD+ + D-Arabitol <-> H+ + L-xylulose + NADH in the cytosol. L-Arabinitol 4-Dehydrogenase (EC 3.1.1.4), no gene assigned. PMID 16435225.
- glucose-6-phosphate + NADP+ -> glucono-1,5-lactone-6-phosphate + H+ + NADPH in the endoplasmic reticulum. D-glucose-6-phosphate:NADP+ 1-oxidoreductase (EC 1.1.1.49), encoded by G6PD. PMID 15774558, 16756494, 2753047, 4169027.
- glucono-1,5-lactone-6-phosphate + H2O -> 6-phospho-D-gluconate + H+ in the endoplasmic reticulum. 6-Phospho-D-glucono-1,5-lactone lactonohydrolase (EC 3.1.1.31), encoded by H6PD. PMID 3858849, 3932573, 6852020, 971315.
- 6-phospho-D-gluconate + NADP+ -> CO2 + NADPH + ribulose-5-phosphate in the endoplasmic reticulum. 6-phospho-D-gluconate:NADP+ 2-oxidoreductase (decarboxylating) (EC 1.1.1.44), no gene assigned. PMID 12398160, 1504088, 15558954, 16756494, 2753047, 3943305, 6212636, 7194116, 7225115, 7623792.
- glucono-1,5-lactone-6-phosphate + H+ + NADH <-> glucose-6-phosphate + NAD+ in the endoplasmic reticulum. D-glucose-6-phosphate:NAD+ 1-oxidoreductase (EC 3.1.1.31), encoded by H6PD.

Subsystem: Pentose phosphate pathway